One subsystem of Path2Models BMID000000140740, a genome-scale metabolic model of Burkholderia mallei (strain NCTC 10229): 20 reactions and 32 genes.
The model assigns no subsystems; reactions are grouped by the KEGG pathway of their KEGG reaction, so a group may be only a fragment of its pathway. Arrows are two-way because the pipeline did not curate directions.

- sedoheptulose 7-phosphate(2-) <-> D-glycero-beta-D-manno-heptose 7-phosphate in the intracellular. D-glycero-beta-D-manno-heptose-7-phosphate aldose-ketose-isomerase (EC 5.3.1.28), encoded by BMA10229_A1067 or BMA10229_A1743.
- D-glycero-beta-D-manno-heptose 1,7-bisphosphate + H2O <-> D-glycero-beta-D-manno-heptose 1-phosphate + phosphate in the intracellular. D-glycero-beta-D-manno-heptose 1,7-bisphosphate 7-phosphohydrolase (EC 3.1.3.82), encoded by BMA10229_A1065 or BMA10229_A2349 or MetaCyc_GJI8_2349_MONOMER.
- H(+) + D-glycero-beta-D-manno-heptose 1-phosphate + ATP <-> diphosphate(3-) + ADP-D-glycero-D-manno-heptose(2-) in the intracellular. ATP:D-glycero-beta-D-manno-heptose 1-phosphate adenylyltransferase (EC 2.7.7.70), encoded by MetaCyc_GJI8_941_MONOMER.
- ADP-D-glycero-D-manno-heptose(2-) <-> ADP-L-glycero-beta-D-manno-heptose in the intracellular. ADP-D-glycero-D-manno-heptose 6-epimerase (EC 5.1.3.20), encoded by BMA10229_A0940 or MetaCyc_GJI8_940_MONOMER.
- H(+) + diphosphate(3-) + CMP-3-deoxy-D-manno-octulosonate <-> CTP(3-) + 3-deoxy-D-manno-octulosonate in the intracellular. CTP:3-deoxy-D-manno-octulosonate cytidylyltransferase (EC 2.7.7.38), encoded by BMA10229_A1048 or MetaCyc_GJI8_1048_MONOMER.
- phosphate + 3-deoxy-D-manno-octulosonate <-> 8-phosphonato-3-deoxy-D-manno-oct-2-ulosonate(3-) + H2O in the intracellular. 3-Deoxy-D-manno-octulosonate-8-phosphate 8-phosphohydrolase (EC 3.1.3.45), encoded by BMA10229_A1518 or MetaCyc_GJI8_1518_MONOMER.
- D-arabinose 5-phosphate + H2O + phosphoenolpyruvate <-> 8-phosphonato-3-deoxy-D-manno-oct-2-ulosonate(3-) + phosphate in the intracellular. phosphoenolpyruvate:D-arabinose-5-phosphate C-(1-carboxyvinyl)transferase (phosphate-hydrolysing, 2-carboxy-2-oxoethyl-forming) (EC 2.5.1.55, 4.1.2.16), encoded by BMA10229_A3124 or MetaCyc_GJI8_3124_MONOMER.
- H(+) + D-glycero-alpha-D-manno-heptose 1-phosphate + GTP <-> diphosphate(3-) + GDP-D-glycero-alpha-D-manno-heptose in the intracellular. GTP:D-glycero-alpha-D-manno-heptose 1-phosphate guanylyltransferase (EC 2.7.7.71), encoded by BMA10229_A1066.
- (KDO)2-(lauroyl)-lipid IVA + holo-[acyl-carrier protein] <-> a dodecanoyl-[acp] + (KDO)2-lipid IVA in the intracellular. R05146 (EC 2.3.1.-), encoded by BMA10229_A2166 or MetaCyc_GJI8_2166_MONOMER.
- H(+) + CMP + (KDO)2-lipid IVA <-> (KDO)-lipid IVA + CMP-3-deoxy-D-manno-octulosonate in the intracellular. CMP-3-deoxy-D-manno-oct-2-ulosonate:(KDO)-lipid IVA 3-deoxy-D-manno-oct-2-ulosonate transferase (EC 2.4.99.13), encoded by BMA10229_A2553 or MetaCyc_GJI8_2553_MONOMER.
- H(+) + (KDO)-lipid IVA + CMP <-> lipid IVA(4-) + CMP-3-deoxy-D-manno-octulosonate in the intracellular. CMP-3-deoxy-D-manno-oct-2-ulosonate:lipid IVA 3-deoxy-D-manno-oct-2-ulosonate transferase (EC 2.4.99.12), encoded by BMA10229_A2553 or MetaCyc_GJI8_2553_MONOMER.
- H(+) + lipid IVA(4-) + ADP <-> lipid A disaccharide + ATP in the intracellular. ATP:2,3,2',3'-tetrakis(3-hydroxytetradecanoyl)-D-glucosaminyl-beta-D-1,6-glucosaminyl-alpha-phosphate 4-O'-phosphotransferase (EC 2.7.1.130), encoded by BMA10229_A1046 or MetaCyc_GJI8_1046_MONOMER.
- H(+) + lipid A disaccharide + UDP <-> UDP-2,3-bis(3-hydroxytetradecanoyl)-D-glucosamine(2-) + lipid X(2-) in the intracellular. UDP-2,3-bis(3-hydroxytetradecanoyl)glucosamine:2,3-bis-(3-hydroxytetradecanoyl)-alpha-D-glucosaminyl-1-phosphate 2,3-bis(3-hydroxytetradecanoyl)-glucosaminyltransferase (EC 2.4.1.182), encoded by BMA10229_A3269 or MetaCyc_GJI8_3268_MONOMER.
- 2 H(+) + lipid X(2-) + UMP(2-) <-> UDP-2,3-bis(3-hydroxytetradecanoyl)-D-glucosamine(2-) + H2O in the intracellular. UDP-2,3-bis[(3R)-3-hydroxymyristoyl]-alpha-D-glucosamine 2,3-bis[(3R)-3-hydroxymyristoyl]-beta-D-glucosaminyl 1-phosphate phosphohydrolase (EC 3.6.1.54), encoded by BMA10229_A3152 or MetaCyc_GJI8_3152_MONOMER.
- UDP-2,3-bis(3-hydroxytetradecanoyl)-D-glucosamine(2-) + holo-[acyl-carrier protein] <-> (3R)-3-Hydroxytetradecanoyl-[acyl-carrier protein] + UDP-3-O-[(3R)-3-hydroxytetradecanoyl]-D-glucosamine(1-) in the intracellular. (3R)-3-hydroxymyristoyl-[acyl-carrier protein]:UDP-3-O-[(3R)-3-hydroxymyristoyl]-alpha-D-glucosamine N-acetyltransferase (EC 2.3.1.191), encoded by BMA10229_A3266.
- UDP-3-O-[(3R)-3-hydroxytetradecanoyl]-N-acetyl-alpha-D-glucosamine + holo-[acyl-carrier protein] <-> (3R)-3-Hydroxytetradecanoyl-[acyl-carrier protein] + UDP-N-acetyl-alpha-D-glucosamine(2-) in the intracellular. (R)-3-Hydroxytetradecanoly-[acyl-carrier-protein]:UDP-N-acetyl-glucosamine 3-O-(3-hydroxytetradecanoyl)transferase (EC 2.3.1.129), encoded by BMA10229_A3268.
- H2O + UDP-3-O-[(3R)-3-hydroxytetradecanoyl]-N-acetyl-alpha-D-glucosamine <-> UDP-3-O-[(3R)-3-hydroxytetradecanoyl]-D-glucosamine(1-) + acetate in the intracellular. UDP-3-O-[(3R)-3-hydroxymyristoyl]-N-acetylglucosamine amidohydrolase (EC 3.5.1.108), encoded by BMA10229_A1060 or BMA10229_A1323 or MetaCyc_GJI8_1060_MONOMER or MetaCyc_GJI8_1323_MONOMER.
- H(+) + D-glycero-alpha-D-manno-heptose 1,7-bisphosphate + ADP <-> ATP + D-glycero-alpha-D-manno-heptose 7-phosphate in the intracellular. ATP:D-glycero-alpha-D-manno-heptose 7-phosphate 1-phosphotransferase (EC 2.7.1.168), encoded by BMA10229_A1068.
- sedoheptulose 7-phosphate(2-) <-> D-glycero-alpha-D-manno-heptose 7-phosphate in the intracellular. D-glycero-alpha-D-manno-heptose 7-phosphate aldose-ketose-isomerase (EC 5.3.1.28), encoded by BMA10229_A1067 or BMA10229_A1743.
- H2O + D-glycero-alpha-D-manno-heptose 1,7-bisphosphate <-> D-glycero-alpha-D-manno-heptose 1-phosphate + phosphate in the intracellular. D-glycero-alpha-D-manno-heptose 1,7-bisphosphate 7-phosphohydrolase (EC 3.1.3.83), encoded by BMA10229_A1065 or BMA10229_A2349.

Subsystem: Lipopolysaccharide biosynthesis